1496.3081.PATRIC.KEGGprot.bhi (csbl/cdifficile_diet_interactions): Drug metabolism - other enzymes
Organism: an organism or community that the file does not name
8 reactions and 13 genes.
The model file names no subsystems; reactions are grouped by the subsystem or pathway that their identifiers have in BiGG, VMH, KEGG or MetaCyc, so a group may be only a fragment of its pathway.
The model names genes by KEGG entries, such as cdf:CD630_26910. These are probably homologs, not this organism's own genes.

- 6-Methylmercaptopurine + PRPP ⇌ 6-Methylthioinosine-5'-monophosphate + PPi + H+ in the cytosol. 6-Methylthiopurine 5'-Monophosphate Ribonucleotide:Diphosphate Phospho-D-Ribosyltransferase (EC 2.4.2.8), encoded by cdf:CD630_26910 or cdc:CD196_3045.
- Mercaptopurine + PRPP ⇌ 6-Thioinosine 5'-monophosphate + PPi + H+ in the cytosol. 6-Thioinosine 5'-Monophosphate:Diphosphate Phospho-D-Ribosyltransferase (EC 2.4.2.8), encoded by cdf:CD630_26910 or cdc:CD196_3045.
- H2O + NAD + 6-Thioinosine 5'-monophosphate ⇌ 6-Thioxanthine 5'-monophosphate + NADH + H+ in the cytosol. 6-thioinosine 5'-monophosphate:NAD+ oxidoreductase (EC 1.1.1.205), encoded by mru:mru_1208 or mfs:MFS40622_0148 or nir:NSED_00660 or mka:MK1600 or cdf:CD630_23350.
- 6-Thioxanthine 5'-monophosphate + H2O + ATP + L-Glutamine ⇌ 6-Thioguanosine monophosphate + PPi + AMP + L-Glutamate + 3 H+ in the cytosol. 6-Thioxanthine 5'-Monophosphate:L-Glutamine Amido-Ligase (Amp-Forming) (EC 6.3.5.2), encoded by cdf:CD630_01980.
- Thioguanine + PRPP ⇌ 6-Thioguanosine monophosphate + PPi + H+ in the cytosol. 6-Thioguanosine Monophosphate:Diphosphate Phospho-D-Ribosyltransferase (EC 2.4.2.8), encoded by cdf:CD630_26910 or cdc:CD196_3045.
- 5-Fluorouridine + ATP ⇌ 5-Fluorouridine monophosphate + ADP + H+ in the cytosol. ATP:5-fluorouridine 5'-phosphotransferase (EC 2.7.1.48), encoded by cdc:CD196_0498 or ial:IALB_0134.
- 5-Fluorodihydrouracil + H2O ⇌ 2-Fluoro-3-ureidopropionic acid + H+ in the cytosol. 5,6-dihydro-5-fluorouracil amidohydrolase (EC 3.5.2.2), encoded by cdf:CD630_31780 or cdf:CD630_20830.
- 5'-Deoxy-5-fluorocytidine + H2O + H+ ⇌ Doxifluridine + NH3 in the cytosol. 5'-deoxy-5-fluorocytidine aminohydrolase (EC 3.5.4.5), encoded by cdf:CD630_24380.